One subsystem of Path2Models BMID000000140683, a genome-scale metabolic model of Gordonia polyisoprenivorans (strain DSM 44266 / VH2): 20 reactions and 22 genes.
The model assigns no subsystems; reactions are grouped by the KEGG pathway of their KEGG reaction, so a group may be only a fragment of its pathway. Arrows are two-way because the pipeline did not curate directions.

- H(+) + beta-D-glucose 6-phosphate(2-) + ADP <-> ATP + D-glucopyranose in the intracellular. ATP:D-glucose 6-phosphotransferase (EC 2.7.1.1, 2.7.1.2), encoded by GPOL_RS14050 [GPOL_c27990].
- beta-D-glucose 6-phosphate(2-) <-> 1D-myo-inositol 3-phosphate(2-) in the intracellular. 1D-myo-inositol-3-phosphate lyase (isomerizing) (EC 5.5.1.4), encoded by GPOL_RS24705 [GPOL_c49230] or MetaCyc_GJWY_4913_MONOMER.
- H2O + 1D-myo-inositol 3-phosphate(2-) <-> myo-inositol + phosphate in the intracellular. 1D-myo-Inositol 3-phosphate phosphohydrolase (EC 3.1.3.25), encoded by GPOL_RS10725 [GPOL_c21430] or GPOL_RS13615 [GPOL_c27120] or MetaCyc_GJWY_3841_MONOMER.
- H(+) + NADH(2-) + 2,4,6/3,5-pentahydroxycyclohexanone <-> myo-inositol + NAD(+) in the intracellular. myo-Inositol:NAD+ 2-oxidoreductase (EC 1.1.1.18), encoded by GPOL_RS17375 [GPOL_c34660] or GPOL_RS17425 [GPOL_c34760].
- H(+) + dTDP-4-dehydro-6-deoxy-L-mannose(2-) + NADPH <-> NADP(+) + dTDP-6-deoxy-beta-L-mannose in the intracellular. dTDP-6-deoxy-L-talose:NADP+ 4-oxidoreductase (EC 1.1.1.133, 1.1.1.134), encoded by rfbD [GPOL_c17430] or MetaCyc_GJWY_1740_MONOMER.
- dTDP-6-deoxy-beta-L-mannose <-> dTDP-L-dihydrostreptose(2-) in the intracellular. R05516, no gene assigned.
- H(+) + dTDP + O-(1->4)-alpha-L-dihydrostreptosylstreptidine 6-phosphate zwitterion <-> streptidine 6-phosphate + dTDP-L-dihydrostreptose(2-) in the intracellular. dTDP-L-dihydrostreptose:streptidine-6-phosphate dihydrostreptosyltransferase (EC 2.4.2.27), no gene assigned.
- 1D-3-amino-1-guanidino-1,3-dideoxy-scyllo-inositol 6-phosphate + L-argininium(1+) <-> L-ornithinium(1+) + streptidine 6-phosphate in the intracellular. R05547, no gene assigned.
- L-ornithinium(1+) + 1-guanidino-1-deoxy-scyllo-inositol 4-phosphate(1-) <-> 1-ammonio-1-deoxy-scyllo-inositol 4-phosphate(1-) + L-argininium(1+) in the intracellular. L-Arginine:1-amino-1-deoxy-scyllo-inositol-4-phosphate amindinotransferase (EC 2.1.4.2), no gene assigned.
- H(+) + 1-ammonio-1-deoxy-scyllo-inositol 4-phosphate(1-) + ADP <-> 1-ammonio-1-deoxy-scyllo-inositol + ATP in the intracellular. ATP:1-amino-1-deoxy-scyllo-inositol 4-phosphotransferase (EC 2.7.1.65), no gene assigned.
- dTDP-4-dehydro-6-deoxy-L-mannose(2-) <-> dTDP-4-dehydro-6-deoxy-alpha-D-glucose in the intracellular. dTDP-4-dehydro-6-deoxy-D-glucose 3,5-epimerase (EC 5.1.3.13), encoded by GPOL_RS03955 [GPOL_c07910] or rfbC [GPOL_c11480] or MetaCyc_GJWY_790_MONOMER or MetaCyc_GJWY_1107_MONOMER or MetaCyc_GJWY_1147_MONOMER.
- H2O + dTDP-4-dehydro-6-deoxy-alpha-D-glucose <-> dTDP-alpha-D-glucose in the intracellular. dTDPglucose 4,6-hydro-lyase (EC 4.2.1.46), encoded by rfbB [GPOL_c07890] or MetaCyc_GJWY_788_MONOMER or MetaCyc_GJWY_1106_MONOMER.
- H(+) + diphosphate(3-) + dTDP-alpha-D-glucose <-> H(+) + dTTP(3-) + alpha-D-glucose 1-phosphate(2-) in the intracellular. dTTP:alpha-D-glucose-1-phosphate thymidylyltransferase (EC 2.7.7.24, 2.7.7.33), encoded by rfbA [GPOL_c07900] or rfbA [GPOL_c11110] or MetaCyc_GJWY_789_MONOMER or MetaCyc_GJWY_1110_MONOMER.
- beta-D-glucose 6-phosphate(2-) <-> alpha-D-glucose 1-phosphate(2-) in the intracellular. alpha-D-Glucose 1-phosphate 1,6-phosphomutase (EC 5.4.2.2, 5.4.2.5), encoded by pgm [GPOL_c32500].
- H(+) + 1D-3-amino-1-guanidino-1,3-dideoxy-scyllo-inositol 6-phosphate + ADP <-> ATP + 1D-3-ammmonio-1-guanidiniumyl-1,3-dideoxy-scyllo-inositol(2+) in the intracellular. ATP:1D-1-guanidino-3-amino-1,3-dideoxy-scyllo-inositol 6-phosphotransferase (EC 2.7.1.-), no gene assigned.
- pyruvate + 1D-3-ammmonio-1-guanidiniumyl-1,3-dideoxy-scyllo-inositol(2+) <-> L-alanine zwitterion + 1D-1-guanidiniumyl-1-deoxy-3-dehydro-scyllo-inositol(1+) in the intracellular. 1D-1-Guanidino-3-amino-1,3-dideoxy-scyllo-inositol:pyruvate aminotransferase (EC 2.6.1.56), no gene assigned.
- 2 H(+) + 1D-1-guanidiniumyl-1-deoxy-3-dehydro-scyllo-inositol(1+) <-> 1-guanidiniumyl-1-deoxy-scyllo-inositol(1+) in the intracellular. R08843, no gene assigned.
- H2O + 1-guanidino-1-deoxy-scyllo-inositol 4-phosphate(1-) <-> 1-guanidiniumyl-1-deoxy-scyllo-inositol(1+) + phosphate in the intracellular. 1-Guanidino-1-deoxy-scyllo-inositol-4-phosphate 4-phosphohydrolase (EC 3.1.3.40), no gene assigned.
- H(+) + streptomycin 6-phosphate(1+) + ADP <-> streptomycin(3+) + ATP in the intracellular. ATP:streptomycin 6-phosphotransferase (EC 2.7.1.72), no gene assigned.
- H2O + streptomycin 6-phosphate(1+) <-> streptomycin(3+) + phosphate in the intracellular. Streptomycin-6-phosphate phosphohydrolase (EC 3.1.3.39), no gene assigned.

Genes: GPOL_RS14050, GPOL_RS10725, GPOL_RS13615, MetaCyc_GJWY_3841_MONOMER, GPOL_RS24705, MetaCyc_GJWY_4913_MONOMER, rfbD, MetaCyc_GJWY_1740_MONOMER, GPOL_RS03955, rfbC, MetaCyc_GJWY_790_MONOMER, MetaCyc_GJWY_1107_MONOMER, MetaCyc_GJWY_1147_MONOMER, rfbB, MetaCyc_GJWY_788_MONOMER, MetaCyc_GJWY_1106_MONOMER, rfbA, MetaCyc_GJWY_789_MONOMER, MetaCyc_GJWY_1110_MONOMER, pgm, GPOL_RS17375, GPOL_RS17425

Subsystem: Streptomycin biosynthesis